Pathway: Quorum sensing - Streptococcus suis YB51 (serotype 3)
KEGG pathway ssuy02024
Organism: Streptococcus suis YB51 (serotype 3) (Prokaryotes > Bacteria > Bacilli > Streptococcus)
Projected from a reference pathway through KEGG orthologs, so not all of it need apply to this organism.
Class: Cellular Processes > Cellular community - prokaryotes

## Interactions and regulation (reference wiring, genes placed by orthology)
* Key: -> activation, -| inhibition, => induced expression, =| repressed expression, --- binding, -+- dissociation, ..> indirect effect, -/- lost interaction, ... state change.
* Oxygen -> YB51_5520 [ciaH]
* YB51_5520 [ciaH] -> YB51_5525 [ciaR] (phosphorylation)
* YB51_0285 [comR] => YB51_0080 [comX1_2]/YB51_0370 [comX1_2]/YB51_0525 [comX1_2]
* YB51_2045 [luxS] is linked to R-THMF (relation type not given)

## Genes
* YB51_2045: S-ribosylhomocysteine lyase / Autoinducer-2 production protein LuxS [K07173; EC 4.4.1.21]
* YB51_6210: 2-keto-3-deoxy-D-arabino-heptulosonate-7-phosphate synthase I alpha [K01626; EC 2.5.1.54]
* YB51_6215: 2-keto-3-deoxy-D-arabino-heptulosonate-7-phosphate synthase I alpha [K01626; EC 2.5.1.54]
* YB51_6850: Branched-chain amino acid ABC transporter, amino acid-binding protein [K01999]
* YB51_6845: High-affinity branched-chain amino acid transport system permease protein LivH [K01997]
* YB51_6840: Branched-chain amino acid transport system permease protein LivM [K01998]
* YB51_6835: Branched-chain amino acid transport ATP-binding protein LivG [K01995]
* ABC transporter ATP-binding protein (YB51_6830): Branched-chain amino acid transport ATP-binding protein LivF [K01996]
* YB51_5520: Two component system sensor histidine kinase CiaH [K14982; EC 2.7.13.3]
* YB51_5525: Two component system response regulator CiaR [K14983]
* YB51_0285: putative transcriptional regulator [K20342]
* YB51_0080: Competence-specific sigma factor ComX [K12296]
* YB51_0370: Competence-specific sigma factor ComX [K12296]
* YB51_0525: Competence-specific sigma factor ComX [K12296]
* YB51_8475: Oligopeptide ABC transporter, periplasmic oligopeptide-binding protein OppA [K02035]
* YB51_8460: Oligopeptide transport system permease protein OppB [K02033]
* YB51_8455: Oligopeptide transport system permease protein OppC [K02034]
* YB51_8470: Oligopeptide transport ATP-binding protein OppD [K02031]
* YB51_8465: Oligopeptide transport ATP-binding protein OppF [K02032]
* YB51_5290: Tagatose 1,6-bisphosphate aldolase [K01635; EC 4.1.2.40]
* YB51_6250: Tagatose 1,6-diphosphate aldolase [K01635; EC 4.1.2.40]
* YB51_7690: Inner membrane protein translocase component YidC, OxaA protein [K03217]
* YB51_9275: Inner membrane protein translocase component YidC, short form OxaI-like protein [K03217]
* YB51_9005: Preprotein translocase subunit SecE [K03073]
* YB51_2930: Preprotein translocase subunit SecG [K03075]
* YB51_0480: Preprotein translocase secY subunit [K03076]
* YB51_6055: Preprotein translocase subunit YajC [K03210]
* YB51_8915: Preprotein translocase subunit YajC [K03210]
* YB51_8150: Protein export cytoplasm protein SecA ATPase RNA helicase [K03070; EC 7.4.2.8]
* YB51_5940: Signal recognition particle receptor protein FtsY (alpha subunit) [K03110]
* YB51_4930: Signal recognition particle, subunit Ffh SRP54 [K03106; EC 3.6.5.4]
* YB51_4990: hypothetical protein [K20489]
